D-galactose degradation I (Leloir pathway) in an organism or community that the file does not name
Subsystem of TRUNC_100 (petemeng/metagenomics-best-practices), a genome-scale metabolic model of an organism or community that the file does not name. It holds 8 reactions and 3 genes.

- UDP-glucose ⇌ UDP-galactose in the cytosol. UDPglucose 4-epimerase (EC 5.1.3.2), encoded by TRUNC_100__k141_21507_31 or TRUNC_100__k141_21924_50.
- UDP-N-acetylglucosamine ⇌ UDP-N-acetyl-D-galactosamine in the cytosol. UDP-N-acetyl-D-glucosamine 4-epimerase (EC 5.1.3.7), encoded by TRUNC_100__k141_21507_31.
- Glucose-1-phosphate ⇌ D-glucose-6-phosphate in the cytosol. alpha-D-Glucose 1-phosphate 1,6-phosphomutase (EC 5.4.2.2), encoded by TRUNC_100__k141_29874_32.
- Ribose 1-phosphate ⇌ ribose-5-phosphate in the cytosol. D-Ribose 1,5-phosphomutase (EC 5.4.2.2), encoded by TRUNC_100__k141_29874_32.
- dTDPglucose ⇌ dTDP-galactose in the cytosol. dTDPglucose 4-epimerase (EC 5.1.3.2), encoded by TRUNC_100__k141_21507_31 or TRUNC_100__k141_21924_50.
- alpha-D-Hexose 1-phosphate ⇌ alpha-D-Hexose 6-phosphate in the cytosol. alpha-D-Hexose 1-phosphate 1,6-phosphomutase (EC 5.4.2.2), encoded by TRUNC_100__k141_29874_32.
- Glucose-1-phosphate ⇌ beta-D-Glucose 6-phosphate in the cytosol. alpha-D-glucose 1,6-phosphomutase (EC 5.4.2.2), encoded by TRUNC_100__k141_29874_32.
- Ribose 1-phosphate ⇌ alpha-D-Ribose 5-phosphate in the cytosol. D-Ribose 1,5-phosphomutase (EC 5.4.2.2), encoded by TRUNC_100__k141_29874_32.

Genes: TRUNC_100__k141_21507_31, TRUNC_100__k141_21924_50, TRUNC_100__k141_29874_32